One subsystem of AGORA2 Escherichia coli KTE145, a genome-scale metabolic model of Escherichia coli KTE145, version 2.01: 1142 reactions (part 4 of 6).

- ATP [cytosol] + Glycerol 3-phosphate [periplasm] + Water [cytosol] → ADP [cytosol] + Glycerol 3-phosphate [cytosol] + proton [cytosol] + hydrogenphosphate [cytosol]. sn-Glycerol 3-phosphate transport via ABC system, periplasmatic (EC 3.6.3.20), no gene assigned.
- Glycerol 3-phosphate [periplasm] + proton [periplasm] → Glycerol 3-phosphate [cytosol] + proton [cytosol]. glycerol-3-phosphate transport in via proton symport irreversible, periplasmatic, no gene assigned.
- glycolate [extracellular space] ⇌ glycolate [periplasm]. glycolate diffusion extracellular to periplasm, no gene assigned.
- glycolate [periplasm] + proton [periplasm] ⇌ glycolate [cytosol] + proton [cytosol]. glycolate transport via proton symport, reversible, periplasmatic, no gene assigned.
- Gly-Cys [extracellular space] ⇌ Gly-Cys [periplasm]. Gly-Cys diffusion extracellular to periplasm, no gene assigned.
- ATP [cytosol] + Gly-Cys [periplasm] + Water [cytosol] → ADP [cytosol] + Gly-Cys [cytosol] + proton [cytosol] + hydrogenphosphate [cytosol]. Gly-Cys ABC transporter, periplasmatic, no gene assigned.
- Glycerol [extracellular space] ⇌ Glycerol [periplasm]. Glycerol diffusion extracellular to periplasm, no gene assigned.
- Glycerol [cytosol] ⇌ Glycerol [periplasm]. Glycerol Transport via Channel, periplasmatic, no gene assigned.
- Glycyl-L-glutamine [extracellular space] ⇌ Glycyl-L-glutamine [periplasm]. Glycyl-L-glutamine diffusion extracellular to periplasm, no gene assigned.
- ATP [cytosol] + Glycyl-L-glutamine [periplasm] + Water [cytosol] → ADP [cytosol] + Glycyl-L-glutamine [cytosol] + proton [cytosol] + hydrogenphosphate [cytosol]. Glycyl-L-glutamine transport via ABC system, periplasmatic, no gene assigned.
- Glycyl-L-glutamate [extracellular space] ⇌ Glycyl-L-glutamate [periplasm]. Glycyl-L-glutamate diffusion extracellular to periplasm, no gene assigned.
- ATP [cytosol] + Glycyl-L-glutamate [periplasm] + Water [cytosol] → ADP [cytosol] + Glycyl-L-glutamate [cytosol] + proton [cytosol] + hydrogenphosphate [cytosol]. Glycyl-L-glutamate transport via ABC system, periplasmatic, no gene assigned.
- Glycylleucine [extracellular space] ⇌ Glycylleucine [periplasm]. Glycylleucine diffusion extracellular to periplasm, no gene assigned.
- Glycylleucine [periplasm] + proton [periplasm] → Glycylleucine [cytosol] + proton [cytosol]. Transport of Glycylleucine by the Apical Pept1 Amino Acid Transporters, periplasmatic, no gene assigned.
- Glycyl-L-methionine [extracellular space] ⇌ Glycyl-L-methionine [periplasm]. Glycyl-L-methionine diffusion extracellular to periplasm, no gene assigned.
- ATP [cytosol] + Glycyl-L-methionine [periplasm] + Water [cytosol] → ADP [cytosol] + Glycyl-L-methionine [cytosol] + proton [cytosol] + hydrogenphosphate [cytosol]. Glycyl-L-methionine transport via ABC system, periplasmatic, no gene assigned.
- Glycylphenylalanine [extracellular space] ⇌ Glycylphenylalanine [periplasm]. Glycylphenylalanine diffusion extracellular to periplasm, no gene assigned.
- ATP [cytosol] + Glycylphenylalanine [periplasm] + Water [cytosol] → ADP [cytosol] + Glycylphenylalanine [cytosol] + proton [cytosol] + hydrogenphosphate [cytosol]. Glycyl-L-phenylalanine transport via ABC system, periplasmatic, no gene assigned.
- Glycylproline [extracellular space] ⇌ Glycylproline [periplasm]. Glycylproline diffusion extracellular to periplasm, no gene assigned.
- ATP [cytosol] + Glycylproline [periplasm] + Water [cytosol] → ADP [cytosol] + Glycylproline [cytosol] + proton [cytosol] + hydrogenphosphate [cytosol]. Glycyl-L-proline transport via ABC system, periplasmatic, no gene assigned.
- Glycyl-L-tyrosine [extracellular space] ⇌ Glycyl-L-tyrosine [periplasm]. Glycyl-L-tyrosine diffusion extracellular to periplasm, no gene assigned.
- ATP [cytosol] + Glycyl-L-tyrosine [periplasm] + Water [cytosol] → ADP [cytosol] + Glycyl-L-tyrosine [cytosol] + proton [cytosol] + hydrogenphosphate [cytosol]. Glycyl-L-tyrosine transport via ABC system, periplasmatic, no gene assigned.
- Glycine [extracellular space] ⇌ Glycine [periplasm]. Glycine diffusion extracellular to periplasm, no gene assigned.
- Glycine [periplasm] + proton [periplasm] ⇌ Glycine [cytosol] + proton [cytosol]. Glycine Reversible Transport via Proton Symport, periplasmatic, no gene assigned.
- Gemfibrozil 1-O-Beta-Glucuronide [extracellular space] ⇌ Gemfibrozil 1-O-Beta-Glucuronide [periplasm]. Gemfibrozil 1-O-Beta-Glucuronide diffusion extracellular to periplasm, no gene assigned.
- Gemfibrozil 1-O-Beta-Glucuronide [periplasm] + proton [periplasm] → Gemfibrozil 1-O-Beta-Glucuronide [cytosol] + proton [cytosol]. Glucuronate transport in via proton symport Gemfibrozil 1-O-Beta-Glucuronide, periplasmatic, no gene assigned.
- M3 Glucuronide [extracellular space] ⇌ M3 Glucuronide [periplasm]. M3 Glucuronide diffusion extracellular to periplasm, no gene assigned.
- M3 Glucuronide [periplasm] + proton [periplasm] → M3 Glucuronide [cytosol] + proton [cytosol]. Glucuronate transport in via proton symport M3 Glucuronide, periplasmatic, no gene assigned.
- Gemfibrozil M3 (Benzoic Acid Metabolite) [cytosol] → Gemfibrozil M3 (Benzoic Acid Metabolite) [periplasm]. beta-glucuronidase reaction product export Gemfibrozil M3 (Benzoic Acid Metabolite), periplasmatic, no gene assigned.
- Gemfibrozil M3 (Benzoic Acid Metabolite) [extracellular space] ⇌ Gemfibrozil M3 (Benzoic Acid Metabolite) [periplasm]. Gemfibrozil M3 (Benzoic Acid Metabolite) diffusion extracellular to periplasm, no gene assigned.
- M2 Glucuronide [extracellular space] ⇌ M2 Glucuronide [periplasm]. M2 Glucuronide diffusion extracellular to periplasm, no gene assigned.
- M2 Glucuronide [periplasm] + proton [periplasm] → M2 Glucuronide [cytosol] + proton [cytosol]. Glucuronate transport in via proton symport M2 Glucuronide, periplasmatic, no gene assigned.
- Gemfibrozil M2 (Benzyl Alcohol Metabolite) [cytosol] → Gemfibrozil M2 (Benzyl Alcohol Metabolite) [periplasm]. beta-glucuronidase reaction product export Gemfibrozil M2 (Benzyl Alcohol Metabolite), periplasmatic, no gene assigned.
- Gemfibrozil M2 (Benzyl Alcohol Metabolite) [extracellular space] ⇌ Gemfibrozil M2 (Benzyl Alcohol Metabolite) [periplasm]. Gemfibrozil M2 (Benzyl Alcohol Metabolite) diffusion extracellular to periplasm, no gene assigned.
- M1 Glucuronide [extracellular space] ⇌ M1 Glucuronide [periplasm]. M1 Glucuronide diffusion extracellular to periplasm, no gene assigned.
- M1 Glucuronide [periplasm] + proton [periplasm] → M1 Glucuronide [cytosol] + proton [cytosol]. Glucuronate transport in via proton symport M1 Glucuronide, periplasmatic, no gene assigned.
- Gemfibrozil M1 (4-Ring Hydroxylated Metabolite) [cytosol] → Gemfibrozil M1 (4-Ring Hydroxylated Metabolite) [periplasm]. beta-glucuronidase reaction product export Gemfibrozil M1 (4-Ring Hydroxylated Metabolite), periplasmatic, no gene assigned.
- Gemfibrozil M1 (4-Ring Hydroxylated Metabolite) [extracellular space] ⇌ Gemfibrozil M1 (4-Ring Hydroxylated Metabolite) [periplasm]. Gemfibrozil M1 (4-Ring Hydroxylated Metabolite) diffusion extracellular to periplasm, no gene assigned.
- Gemfibrozil [cytosol] → Gemfibrozil [periplasm]. beta-glucuronidase reaction product export Gemfibrozil, periplasmatic, no gene assigned.
- Gemfibrozil [extracellular space] ⇌ Gemfibrozil [periplasm]. Gemfibrozil diffusion extracellular to periplasm, no gene assigned.
- Guanosine [extracellular space] ⇌ Guanosine [periplasm]. Guanosine diffusion extracellular to periplasm, no gene assigned.
- Guanosine [periplasm] + proton [periplasm] ⇌ Guanosine [cytosol] + proton [cytosol]. Guanosine Transport in via Proton Symport Reversible, periplasmatic, no gene assigned.
- glucuronide-thiomethyl-acetaminophen conjugate [extracellular space] ⇌ glucuronide-thiomethyl-acetaminophen conjugate [periplasm]. glucuronide-thiomethyl-acetaminophen conjugate diffusion extracellular to periplasm, no gene assigned.
- glucuronide-thiomethyl-acetaminophen conjugate [periplasm] + proton [periplasm] → glucuronide-thiomethyl-acetaminophen conjugate [cytosol] + proton [cytosol]. Glucuronate transport in via proton symport glucuronide-thiomethyl-acetaminophen conjugate, periplasmatic, no gene assigned.
- Water [extracellular space] ⇌ Water [periplasm]. Water diffusion extracellular to periplasm, no gene assigned.
- Water [periplasm] ⇌ Water [cytosol]. H2O Transport via Diffusion, periplasmatic, no gene assigned.
- Hydrogen [cytosol] ⇌ Hydrogen [periplasm]. hydrogen transport, periplasmatic, no gene assigned.
- Hydrogen [extracellular space] ⇌ Hydrogen [periplasm]. Hydrogen diffusion extracellular to periplasm, no gene assigned.
- Hexadecanoate (n-C16:0) [extracellular space] ⇌ Hexadecanoate (n-C16:0) [periplasm]. Hexadecanoate (n-C16:0) diffusion extracellular to periplasm, no gene assigned.
- proton [periplasm] + Hexadecanoate (n-C16:0) [periplasm] → proton [cytosol] + Hexadecanoate (n-C16:0) [cytosol]. Hexadecanoate transport via proton symport, periplasmatic, no gene assigned.
- hexanesulfonate [extracellular space] ⇌ hexanesulfonate [periplasm]. hexanesulfonate diffusion extracellular to periplasm, no gene assigned.
- ATP [cytosol] + Water [cytosol] + hexanesulfonate [periplasm] → ADP [cytosol] + proton [cytosol] + hexanesulfonate [cytosol] + hydrogenphosphate [cytosol]. hexanesulfonate transport via ABC system, periplasmatic, no gene assigned.
- ATP [cytosol] + Water [cytosol] + Hg2+ [cytosol] → ADP [cytosol] + proton [cytosol] + Hg2+ [periplasm] + hydrogenphosphate [cytosol]. Mercury (Hg+2) ABC transporter, periplasmatic, no gene assigned.
- Hg2+ [extracellular space] ⇌ Hg2+ [periplasm]. Hg2+ diffusion extracellular to periplasm, no gene assigned.
- L-histidine [extracellular space] ⇌ L-histidine [periplasm]. L-histidine diffusion extracellular to periplasm, no gene assigned.
- L-histidine [cytosol] ⇌ L-histidine [periplasm]. Transport of L-Histidine by Y+ Transporter, periplasmatic, no gene assigned.
- ATP [cytosol] + Water [cytosol] + L-histidine [periplasm] → ADP [cytosol] + proton [cytosol] + L-histidine [cytosol] + hydrogenphosphate [cytosol]. L-histidine transport via ABC system, periplasmatic (EC 3.6.3.21), no gene assigned.
- proton [periplasm] + L-histidine [periplasm] → proton [cytosol] + L-histidine [cytosol]. L histidine transport in via proton symport, periplasmatic, no gene assigned.
- Hesperetin 3,7-Diglucuronide [extracellular space] ⇌ Hesperetin 3,7-Diglucuronide [periplasm]. Hesperetin 3,7-Diglucuronide diffusion extracellular to periplasm, no gene assigned.
- proton [periplasm] + Hesperetin 3,7-Diglucuronide [periplasm] → proton [cytosol] + Hesperetin 3,7-Diglucuronide [cytosol]. Glucuronate transport in via proton symport Hesperetin 3 7-Diglucuronide, periplasmatic, no gene assigned.
- Hesperetin 3-O-Glucuronide 7-Sulfate [extracellular space] ⇌ Hesperetin 3-O-Glucuronide 7-Sulfate [periplasm]. Hesperetin 3-O-Glucuronide 7-Sulfate diffusion extracellular to periplasm, no gene assigned.
- proton [periplasm] + Hesperetin 3-O-Glucuronide 7-Sulfate [periplasm] → proton [cytosol] + Hesperetin 3-O-Glucuronide 7-Sulfate [cytosol]. Glucuronate transport in via proton symport Hesperetin 3-O-Glucuronide 7-Sulfate, periplasmatic, no gene assigned.
- Hesperetin 3-O-Glucuronide (Aglycone Of Hesperidin) [extracellular space] ⇌ Hesperetin 3-O-Glucuronide (Aglycone Of Hesperidin) [periplasm]. Hesperetin 3-O-Glucuronide (Aglycone Of Hesperidin) diffusion extracellular to periplasm, no gene assigned.
- proton [periplasm] + Hesperetin 3-O-Glucuronide (Aglycone Of Hesperidin) [periplasm] → proton [cytosol] + Hesperetin 3-O-Glucuronide (Aglycone Of Hesperidin) [cytosol]. Glucuronate transport in via proton symport Hesperetin 3-O-Glucuronide (Aglycone Of Hesperidin), periplasmatic, no gene assigned.
- Hesperetin 3-O-Glucuronide (Aglycone Of Hesperidin) [cytosol] → Hesperetin 3-O-Glucuronide (Aglycone Of Hesperidin) [periplasm]. beta-glucuronidase reaction product export Hesperetin 3-O-Glucuronide (Aglycone Of Hesperidin), periplasmatic, no gene assigned.
- Hesperetin 3-O-Sulfate [cytosol] → Hesperetin 3-O-Sulfate [periplasm]. beta-glucuronidase reaction product export Hesperetin 3-O-Sulfate, periplasmatic, no gene assigned.
- Hesperetin 3-O-Sulfate [extracellular space] ⇌ Hesperetin 3-O-Sulfate [periplasm]. Hesperetin 3-O-Sulfate diffusion extracellular to periplasm, no gene assigned.
- Hesperetin 7-O-Glucuronide 3-Sulfate [extracellular space] ⇌ Hesperetin 7-O-Glucuronide 3-Sulfate [periplasm]. Hesperetin 7-O-Glucuronide 3-Sulfate diffusion extracellular to periplasm, no gene assigned.
- proton [periplasm] + Hesperetin 7-O-Glucuronide 3-Sulfate [periplasm] → proton [cytosol] + Hesperetin 7-O-Glucuronide 3-Sulfate [cytosol]. Glucuronate transport in via proton symport Hesperetin 7-O-Glucuronide 3-Sulfate, periplasmatic, no gene assigned.
- Hesperetin 7-O-Glucuronide (Aglycone Of Hesperidin) [extracellular space] ⇌ Hesperetin 7-O-Glucuronide (Aglycone Of Hesperidin) [periplasm]. Hesperetin 7-O-Glucuronide (Aglycone Of Hesperidin) diffusion extracellular to periplasm, no gene assigned.
- proton [periplasm] + Hesperetin 7-O-Glucuronide (Aglycone Of Hesperidin) [periplasm] → proton [cytosol] + Hesperetin 7-O-Glucuronide (Aglycone Of Hesperidin) [cytosol]. Glucuronate transport in via proton symport Hesperetin 7-O-Glucuronide (Aglycone Of Hesperidin), periplasmatic, no gene assigned.
- Hesperetin 7-O-Glucuronide (Aglycone Of Hesperidin) [cytosol] → Hesperetin 7-O-Glucuronide (Aglycone Of Hesperidin) [periplasm]. beta-glucuronidase reaction product export Hesperetin 7-O-Glucuronide (Aglycone Of Hesperidin), periplasmatic, no gene assigned.
- Hesperetin 7-O-Sulfate [cytosol] → Hesperetin 7-O-Sulfate [periplasm]. beta-glucuronidase reaction product export Hesperetin 7-O-Sulfate, periplasmatic, no gene assigned.
- Hesperetin 7-O-Sulfate [extracellular space] ⇌ Hesperetin 7-O-Sulfate [periplasm]. Hesperetin 7-O-Sulfate diffusion extracellular to periplasm, no gene assigned.
- Hesperetin [cytosol] → Hesperetin [periplasm]. beta-glucuronidase reaction product export Hesperetin, periplasmatic, no gene assigned.
- Hesperetin [extracellular space] ⇌ Hesperetin [periplasm]. Hesperetin diffusion extracellular to periplasm, no gene assigned.
- Hypoxanthine [extracellular space] ⇌ Hypoxanthine [periplasm]. Hypoxanthine diffusion extracellular to periplasm, no gene assigned.
- Hypoxanthine [periplasm] → Hypoxanthine [cytosol]. Hypoxanthine transport irreversible, periplasmatic, no gene assigned.
- proton [extracellular space] ⇌ proton [periplasm]. proton diffusion extracellular to periplasm, no gene assigned.
- ibuprofen acyl glucuronide [extracellular space] ⇌ ibuprofen acyl glucuronide [periplasm]. ibuprofen acyl glucuronide diffusion extracellular to periplasm, no gene assigned.
- proton [periplasm] + ibuprofen acyl glucuronide [periplasm] → proton [cytosol] + ibuprofen acyl glucuronide [cytosol]. Glucuronate transport in via proton symport ibuprofen acyl glucuronide, periplasmatic, no gene assigned.
- ibuprofen-S [cytosol] → ibuprofen-S [periplasm]. beta-glucuronidase reaction product export ibuprofen-S, periplasmatic, no gene assigned.
- ibuprofen-S [extracellular space] ⇌ ibuprofen-S [periplasm]. ibuprofen-S diffusion extracellular to periplasm, no gene assigned.
- L-Idonate [extracellular space] ⇌ L-Idonate [periplasm]. L-Idonate diffusion extracellular to periplasm, no gene assigned.
- proton [periplasm] + L-Idonate [periplasm] ⇌ proton [cytosol] + L-Idonate [cytosol]. L-idonate transport via proton symport, reversible, periplasmatic (EC 3.6.3), no gene assigned.
- L-isoleucine [extracellular space] ⇌ L-isoleucine [periplasm]. L-isoleucine diffusion extracellular to periplasm, no gene assigned.
- ATP [cytosol] + Water [cytosol] + L-isoleucine [periplasm] → ADP [cytosol] + proton [cytosol] + L-isoleucine [cytosol] + hydrogenphosphate [cytosol]. L-isoleucine transport via ABC system, periplasmatic, no gene assigned.
- proton [periplasm] + L-isoleucine [periplasm] ⇌ proton [cytosol] + L-isoleucine [cytosol]. L-isoleucine reversible transport via proton symport, periplasmatic, no gene assigned.
- Indomethacin Glucuronide [extracellular space] ⇌ Indomethacin Glucuronide [periplasm]. Indomethacin Glucuronide diffusion extracellular to periplasm, no gene assigned.
- proton [periplasm] + Indomethacin Glucuronide [periplasm] → proton [cytosol] + Indomethacin Glucuronide [cytosol]. Glucuronate transport in via proton symport Indomethacin Glucuronide, periplasmatic, no gene assigned.
- Indomethacin [cytosol] → Indomethacin [periplasm]. beta-glucuronidase reaction product export Indomethacin, periplasmatic, no gene assigned.
- Indomethacin [extracellular space] ⇌ Indomethacin [periplasm]. Indomethacin diffusion extracellular to periplasm, no gene assigned.
- indole-3-acetate [extracellular space] ⇌ indole-3-acetate [periplasm]. indole-3-acetate diffusion extracellular to periplasm, no gene assigned.
- proton [periplasm] + indole-3-acetate [periplasm] ⇌ proton [cytosol] + indole-3-acetate [cytosol]. Indole-3-acetate transport in via proton symport reversible, periplasmatic, no gene assigned.
- Indole [extracellular space] ⇌ Indole [periplasm]. Indole diffusion extracellular to periplasm, no gene assigned.
- proton [periplasm] + Indole [periplasm] ⇌ proton [cytosol] + Indole [cytosol]. Indole transport via proton symport, reversible, periplasmatic, no gene assigned.
- Inosine [extracellular space] ⇌ Inosine [periplasm]. Inosine diffusion extracellular to periplasm, no gene assigned.
- proton [periplasm] + Inosine [periplasm] ⇌ proton [cytosol] + Inosine [cytosol]. Inosine Transport in via Proton Symport, Reversible, periplasmatic, no gene assigned.
- Indanyl Glucuronide M1 [extracellular space] ⇌ Indanyl Glucuronide M1 [periplasm]. Indanyl Glucuronide M1 diffusion extracellular to periplasm, no gene assigned.
- proton [periplasm] + Indanyl Glucuronide M1 [periplasm] → proton [cytosol] + Indanyl Glucuronide M1 [cytosol]. Glucuronate transport in via proton symport Indanyl Glucuronide M1, periplasmatic, no gene assigned.
- Indinavir [cytosol] → Indinavir [periplasm]. beta-glucuronidase reaction product export Indinavir, periplasmatic, no gene assigned.
- Indinavir [extracellular space] ⇌ Indinavir [periplasm]. Indinavir diffusion extracellular to periplasm, no gene assigned.
- Isethionic acid [extracellular space] ⇌ Isethionic acid [periplasm]. Isethionic acid diffusion extracellular to periplasm, no gene assigned.
- ATP [cytosol] + Water [cytosol] + Isethionic acid [periplasm] → ADP [cytosol] + proton [cytosol] + Isethionic acid [cytosol] + hydrogenphosphate [cytosol]. isethionate transport via ABC system, periplasmatic, no gene assigned.
- Isoniazid [extracellular space] ⇌ Isoniazid [periplasm]. Isoniazid diffusion extracellular to periplasm, no gene assigned.
- Isoniazid [periplasm] ⇌ Isoniazid [cytosol]. Isoniazid permease, periplasmatic, no gene assigned.
- Isosorbide 5-Mononitrate 2-Beta-D-Glucuronide [extracellular space] ⇌ Isosorbide 5-Mononitrate 2-Beta-D-Glucuronide [periplasm]. Isosorbide 5-Mononitrate 2-Beta-D-Glucuronide diffusion extracellular to periplasm, no gene assigned.
- proton [periplasm] + Isosorbide 5-Mononitrate 2-Beta-D-Glucuronide [periplasm] → proton [cytosol] + Isosorbide 5-Mononitrate 2-Beta-D-Glucuronide [cytosol]. Glucuronate transport in via proton symport Isosorbide 5-Mononitrate 2-Beta-D-Glucuronide, periplasmatic, no gene assigned.
- Isosorbide 5-Mononitrate [cytosol] → Isosorbide 5-Mononitrate [periplasm]. beta-glucuronidase reaction product export Isosorbide 5-Mononitrate, periplasmatic, no gene assigned.
- Isosorbide 5-Mononitrate [extracellular space] ⇌ Isosorbide 5-Mononitrate [periplasm]. Isosorbide 5-Mononitrate  diffusion extracellular to periplasm, no gene assigned.
- Ketoprofen Glucuronide [extracellular space] ⇌ Ketoprofen Glucuronide [periplasm]. Ketoprofen Glucuronide diffusion extracellular to periplasm, no gene assigned.
- proton [periplasm] + Ketoprofen Glucuronide [periplasm] → proton [cytosol] + Ketoprofen Glucuronide [cytosol]. Glucuronate transport in via proton symport Ketoprofen Glucuronide, periplasmatic, no gene assigned.
- Ketoprofen (2-(3-Benzoylphenyl)Propionic Acid) [cytosol] → Ketoprofen (2-(3-Benzoylphenyl)Propionic Acid) [periplasm]. beta-glucuronidase reaction product export Ketoprofen (2-(3-Benzoylphenyl)Propionic Acid), periplasmatic, no gene assigned.
- Ketoprofen (2-(3-Benzoylphenyl)Propionic Acid) [extracellular space] ⇌ Ketoprofen (2-(3-Benzoylphenyl)Propionic Acid) [periplasm]. Ketoprofen (2-(3-Benzoylphenyl)Propionic Acid) diffusion extracellular to periplasm, no gene assigned.
- potassium [extracellular space] ⇌ potassium [periplasm]. potassium diffusion extracellular to periplasm, no gene assigned.
- potassium [periplasm] ⇌ potassium [cytosol]. potassium transport via uniport reversible (facilitated diffusion), periplasmatic, no gene assigned.
- proton [periplasm] + potassium [cytosol] → proton [cytosol] + potassium [periplasm]. potassium proton antiporter irreversible, periplasmatic, no gene assigned.
- Lactulose [extracellular space] ⇌ Lactulose [periplasm]. Lactulose diffusion extracellular to periplasm, no gene assigned.
- proton [periplasm] + Lactulose [periplasm] ⇌ proton [cytosol] + Lactulose [cytosol]. Lactulose transport via proton symport, periplasmatic, no gene assigned.
- D-lactate [extracellular space] ⇌ D-lactate [periplasm]. D-lactate diffusion extracellular to periplasm, no gene assigned.
- proton [periplasm] + D-lactate [periplasm] ⇌ proton [cytosol] + D-lactate [cytosol]. D-Lactate Transport via Proton Symport, periplasmatic, no gene assigned.
- L-lactate [extracellular space] ⇌ L-lactate [periplasm]. L-lactate diffusion extracellular to periplasm, no gene assigned.
- proton [periplasm] + L-lactate [periplasm] ⇌ proton [cytosol] + L-lactate [cytosol]. L-Lactate Reversible Transport via Proton Symport, periplasmatic, no gene assigned.
- Lactose [extracellular space] ⇌ Lactose [periplasm]. Lactose diffusion extracellular to periplasm, no gene assigned.
- ATP [cytosol] + Water [cytosol] + Lactose [periplasm] → ADP [cytosol] + proton [cytosol] + Lactose [cytosol] + hydrogenphosphate [cytosol]. lactose transport via ABC system (import), periplasmatic, no gene assigned.
- proton [periplasm] + Lactose [periplasm] ⇌ proton [cytosol] + Lactose [cytosol]. Lactose transport via proton symport, periplasmatic, no gene assigned.
- L-cysteate(1-) [extracellular space] ⇌ L-cysteate(1-) [periplasm]. L-cysteate(1-) diffusion extracellular to periplasm, no gene assigned.
- L-cysteate(1-) [periplasm] + ATP [cytosol] + Water [cytosol] → L-cysteate(1-) [cytosol] + ADP [cytosol] + proton [cytosol] + hydrogenphosphate [cytosol]. L-cysteate transport via ABC system, periplasmatic, no gene assigned.
- L-leucine [extracellular space] ⇌ L-leucine [periplasm]. L-leucine diffusion extracellular to periplasm, no gene assigned.
- ATP [cytosol] + Water [cytosol] + L-leucine [periplasm] → ADP [cytosol] + proton [cytosol] + L-leucine [cytosol] + hydrogenphosphate [cytosol]. L-leucine transport via ABC system, periplasmatic, no gene assigned.
- proton [periplasm] + L-leucine [periplasm] ⇌ proton [cytosol] + L-leucine [cytosol]. L-leucine reversible transport via proton symport, periplasmatic, no gene assigned.
- Losartan-E3174/ losartan-M6 [cytosol] → Losartan-E3174/ losartan-M6 [periplasm]. beta-glucuronidase reaction product export Losartan-E3174/ losartan-M6, periplasmatic, no gene assigned.
- Losartan-E3174/ losartan-M6 [extracellular space] ⇌ Losartan-E3174/ losartan-M6 [periplasm]. Losartan-E3174/ losartan-M6 diffusion extracellular to periplasm, no gene assigned.
- Losartan-N1-glucuronide [extracellular space] ⇌ Losartan-N1-glucuronide [periplasm]. Losartan-N1-glucuronide diffusion extracellular to periplasm, no gene assigned.
- proton [periplasm] + Losartan-N1-glucuronide [periplasm] → proton [cytosol] + Losartan-N1-glucuronide [cytosol]. Glucuronate transport in via proton symport Losartan-N1-glucuronide, periplasmatic, no gene assigned.
- Losartan-M4 (glucuronide derivative) [extracellular space] ⇌ Losartan-M4 (glucuronide derivative) [periplasm]. Losartan-M4 (glucuronide derivative) diffusion extracellular to periplasm, no gene assigned.
- proton [periplasm] + Losartan-M4 (glucuronide derivative) [periplasm] → proton [cytosol] + Losartan-M4 (glucuronide derivative) [cytosol]. Glucuronate transport in via proton symport Losartan-M4 (glucuronide derivative), periplasmatic, no gene assigned.
- Losartan-N2-glucuronide / Losartan-M7 [extracellular space] ⇌ Losartan-N2-glucuronide / Losartan-M7 [periplasm]. Losartan-N2-glucuronide / Losartan-M7 diffusion extracellular to periplasm, no gene assigned.
- proton [periplasm] + Losartan-N2-glucuronide / Losartan-M7 [periplasm] → proton [cytosol] + Losartan-N2-glucuronide / Losartan-M7 [cytosol]. Glucuronate transport in via proton symport Losartan-N2-glucuronide / Losartan-M7, periplasmatic, no gene assigned.
- Losartan [cytosol] → Losartan [periplasm]. beta-glucuronidase reaction product export Losartan, periplasmatic, no gene assigned.
- Losartan [extracellular space] ⇌ Losartan [periplasm]. Losartan diffusion extracellular to periplasm, no gene assigned.
- Glycodeoxycholic Acid [extracellular space] ⇌ Glycodeoxycholic Acid [periplasm]. Glycodeoxycholic Acid diffusion extracellular to periplasm, no gene assigned.
- Maltohexaose [extracellular space] ⇌ Maltohexaose [periplasm]. Maltohexaose diffusion extracellular to periplasm, no gene assigned.
- ATP [cytosol] + Water [cytosol] + Maltohexaose [periplasm] → ADP [cytosol] + proton [cytosol] + Maltohexaose [cytosol] + hydrogenphosphate [cytosol]. maltohexaose transport via ABC system, periplasmatic, no gene assigned.
- maltotriose [extracellular space] ⇌ maltotriose [periplasm]. maltotriose diffusion extracellular to periplasm, no gene assigned.
- ATP [cytosol] + Water [cytosol] + maltotriose [periplasm] → ADP [cytosol] + proton [cytosol] + maltotriose [cytosol] + hydrogenphosphate [cytosol]. Maltotriose transport via ABC system, periplasmatic (EC 3.6.3), no gene assigned.
- Maltose [extracellular space] ⇌ Maltose [periplasm]. Maltose diffusion extracellular to periplasm, no gene assigned.
- ATP [cytosol] + Water [cytosol] + Maltose [periplasm] → ADP [cytosol] + proton [cytosol] + Maltose [cytosol] + hydrogenphosphate [cytosol]. maltose transport via ABC system, periplasmatic (EC 3.6.3.19), no gene assigned.
- Maltose [periplasm] + Phosphoenolpyruvate [cytosol] → Maltose 6-phosphate [cytosol] + Pyruvate [cytosol]. maltose transport via PEP:Pyr PTS, periplasmatic, no gene assigned.
- L-malate [extracellular space] ⇌ L-malate [periplasm]. (S)-malate(2-) diffusion extracellular to periplasm, no gene assigned.
- 2 proton [periplasm] + L-malate [periplasm] → 2 proton [cytosol] + L-malate [cytosol]. Malate transport via proton symport (2 H), periplasmatic, no gene assigned.
- proton [periplasm] + L-malate [periplasm] ⇌ proton [cytosol] + L-malate [cytosol]. L-malate reversible transport via proton symport, periplasmatic, no gene assigned.
- D-Mannose 6-phosphate [extracellular space] ⇌ D-Mannose 6-phosphate [periplasm]. D-Mannose 6-phosphate diffusion extracellular to periplasm, no gene assigned.
- D-Mannose 6-phosphate [periplasm] + 2 hydrogenphosphate [cytosol] → D-Mannose 6-phosphate [cytosol] + 2 hydrogenphosphate [periplasm]. Mannose-6-phosphate transport via phosphate antiport, periplasmatic, no gene assigned.
- mannotriose (beta-1,4) [extracellular space] ⇌ mannotriose (beta-1,4) [periplasm]. mannotriose (beta-1,4) diffusion extracellular to periplasm, no gene assigned.
- ATP [cytosol] + Water [cytosol] + mannotriose (beta-1,4) [periplasm] → ADP [cytosol] + proton [cytosol] + mannotriose (beta-1,4) [cytosol] + hydrogenphosphate [cytosol]. mannotriose transport via ABC transporter, periplasmatic, no gene assigned.
- D-Mannose [extracellular space] ⇌ D-Mannose [periplasm]. D-Mannose diffusion extracellular to periplasm, no gene assigned.
- ATP [cytosol] + Water [cytosol] + D-Mannose [periplasm] → ADP [cytosol] + proton [cytosol] + D-Mannose [cytosol] + hydrogenphosphate [cytosol]. mannose transport via ABC transporter, periplasmatic, no gene assigned.
- D-Mannose [periplasm] + Phosphoenolpyruvate [cytosol] → D-Mannose 6-phosphate [cytosol] + Pyruvate [cytosol]. D-mannose transport via PEP:Pyr PTS, periplasmatic, no gene assigned.
- Midazolam-Glucuronide [extracellular space] ⇌ Midazolam-Glucuronide [periplasm]. Midazolam-Glucuronide diffusion extracellular to periplasm, no gene assigned.
- proton [periplasm] + Midazolam-Glucuronide [periplasm] → proton [cytosol] + Midazolam-Glucuronide [cytosol]. Glucuronate transport in via proton symport Midazolam-glucuronide, periplasmatic, no gene assigned.
- Midazolam Glucuronide [extracellular space] ⇌ Midazolam Glucuronide [periplasm]. Midazolam Glucuronide diffusion extracellular to periplasm, no gene assigned.
- proton [periplasm] + Midazolam Glucuronide [periplasm] → proton [cytosol] + Midazolam Glucuronide [cytosol]. Glucuronate transport in via proton symport Midazolam Glucuronide, periplasmatic, no gene assigned.
- Midazolam [cytosol] → Midazolam [periplasm]. beta-glucuronidase reaction product export Midazolam, periplasmatic, no gene assigned.
- Midazolam [extracellular space] ⇌ Midazolam [periplasm]. Midazolam diffusion extracellular to periplasm, no gene assigned.
- methanol [extracellular space] ⇌ methanol [periplasm]. methanol diffusion extracellular to periplasm, no gene assigned.
- methanol [periplasm] ⇌ methanol [cytosol]. Methanol Diffusion, periplasmatic, no gene assigned.
- L-methionyl-L-alanine [extracellular space] ⇌ L-methionyl-L-alanine [periplasm]. L-methionyl-L-alanine diffusion extracellular to periplasm, no gene assigned.
- ATP [cytosol] + Water [cytosol] + L-methionyl-L-alanine [periplasm] → ADP [cytosol] + proton [cytosol] + L-methionyl-L-alanine [cytosol] + hydrogenphosphate [cytosol]. L-methionyl-L-alanine transport via ABC system, periplasmatic, no gene assigned.
- L-methionine-R-sulfoxide [extracellular space] ⇌ L-methionine-R-sulfoxide [periplasm]. L-methionine-R-sulfoxide diffusion extracellular to periplasm, no gene assigned.
- ATP [cytosol] + Water [cytosol] + L-methionine-R-sulfoxide [periplasm] → ADP [cytosol] + proton [cytosol] + L-methionine-R-sulfoxide [cytosol] + hydrogenphosphate [cytosol]. L-methionine R-oxide transport via ABC system, periplasmatic, no gene assigned.
- L-Methionine Sulfoxide [extracellular space] ⇌ L-Methionine Sulfoxide [periplasm]. L-Methionine Sulfoxide diffusion extracellular to periplasm, no gene assigned.
- ATP [cytosol] + Water [cytosol] + L-Methionine Sulfoxide [periplasm] → ADP [cytosol] + proton [cytosol] + L-Methionine Sulfoxide [cytosol] + hydrogenphosphate [cytosol]. L-methionine S-oxide transport via ABC system, periplasmatic, no gene assigned.
- D-Methionine [extracellular space] ⇌ D-Methionine [periplasm]. D-Methionine diffusion extracellular to periplasm, no gene assigned.
- ATP [cytosol] + Water [cytosol] + D-Methionine [periplasm] → ADP [cytosol] + proton [cytosol] + D-Methionine [cytosol] + hydrogenphosphate [cytosol]. D-methionine transport via ABC system, periplasmatic, no gene assigned.
- L-methionine [extracellular space] ⇌ L-methionine [periplasm]. L-methionine diffusion extracellular to periplasm, no gene assigned.
- magnesium [extracellular space] ⇌ magnesium [periplasm]. magnesium diffusion extracellular to periplasm, no gene assigned.
- ATP [cytosol] + Water [cytosol] + magnesium [periplasm] → ADP [cytosol] + proton [cytosol] + magnesium [cytosol] + hydrogenphosphate [cytosol]. magnesium transport via ABC system, periplasmatic, no gene assigned.
- magnesium [cytosol] ⇌ magnesium [periplasm]. magnesium transport in/out via permease (no H+), periplasmatic, no gene assigned.
- Misonidazole Glucuronide [extracellular space] ⇌ Misonidazole Glucuronide [periplasm]. Misonidazole Glucuronide diffusion extracellular to periplasm, no gene assigned.
- proton [periplasm] + Misonidazole Glucuronide [periplasm] → proton [cytosol] + Misonidazole Glucuronide [cytosol]. Glucuronate transport in via proton symport Misonidazole Glucuronide, periplasmatic, no gene assigned.
- Misonidazole [cytosol] → Misonidazole [periplasm]. beta-glucuronidase reaction product export Misonidazole, periplasmatic, no gene assigned.
- Misonidazole [extracellular space] ⇌ Misonidazole [periplasm]. Misonidazole diffusion extracellular to periplasm, no gene assigned.
- Menaquinone 8 [cytosol] ⇌ Menaquinone 8 [periplasm]. Menaquinone Secretion/ Uptake (Menaquinone 8), periplasmatic, no gene assigned.
- Menaquinone 8 [extracellular space] ⇌ Menaquinone 8 [periplasm]. Menaquinone 8 diffusion extracellular to periplasm, no gene assigned.
- Mn2+ [extracellular space] ⇌ Mn2+ [periplasm]. Mn2+ diffusion extracellular to periplasm, no gene assigned.
- ATP [cytosol] + Water [cytosol] + Mn2+ [periplasm] → ADP [cytosol] + proton [cytosol] + Mn2+ [cytosol] + hydrogenphosphate [cytosol]. manganese transport via ABC system, periplasmatic, no gene assigned.
- proton [periplasm] + Mn2+ [periplasm] → proton [cytosol] + Mn2+ [cytosol]. manganese transport in via proton symport, periplasmatic, no gene assigned.
- D-Mannitol [extracellular space] ⇌ D-Mannitol [periplasm]. D-Mannitol diffusion extracellular to periplasm, no gene assigned.
- D-Mannitol [periplasm] + Phosphoenolpyruvate [cytosol] → D-Mannitol 1-phosphate [cytosol] + Pyruvate [cytosol]. mannitol transport via PEP:Pyr PTS, periplasmatic, no gene assigned.
- 3-(n-Morpholino)Propanesulfonic Acid [extracellular space] ⇌ 3-(n-Morpholino)Propanesulfonic Acid [periplasm]. 3-(n-Morpholino)Propanesulfonic Acid diffusion extracellular to periplasm, no gene assigned.
- ATP [cytosol] + Water [cytosol] + 3-(n-Morpholino)Propanesulfonic Acid [periplasm] → ADP [cytosol] + proton [cytosol] + 3-(n-Morpholino)Propanesulfonic Acid [cytosol] + hydrogenphosphate [cytosol]. MOPS transport via ABC system, periplasmatic, no gene assigned.

Subsystem: Transport, periplasmatic